filtered-Reactions.tbl (DriesClose/Validation-PaRMMoSaHN): 10-trans-heptadecenoyl-CoA degradation (MFE-dependent, yeast)
Organism: an organism or community that the file does not name
19 reactions and 3 genes.

1. Succinyl-CoA:acetyl-CoA C-acyltransferase (rxn00598_c0), EC 2.3.1.9, 2.3.1.16
   CoA + 3-Oxoadipyl-CoA → Acetyl-CoA + Succinyl-CoA  (cytosol)
   Genes: NOEMGP_10645 or NOEMGP_14215 or NOEMGP_15040

2. acetyl-CoA:propanoyl-CoA 2-C-acetyltransferase (rxn00676_c0), EC 2.3.1.9, 2.3.1.16
   Acetyl-CoA + Propionyl-CoA ⇌ CoA + 2-Methylacetoacetyl-CoA  (cytosol)
   Genes: NOEMGP_10645 or NOEMGP_14215 or NOEMGP_15040

3. butanoyl-CoA:acetyl-CoA C-butanoyltransferase (rxn00874_c0), EC 2.3.1.9, 2.3.1.16
   Acetyl-CoA + Butyryl-CoA ⇌ CoA + 3-Oxohexanoyl-CoA  (cytosol)
   Genes: NOEMGP_10645 or NOEMGP_14215 or NOEMGP_15040

4. Octanoyl-CoA:acetyl-CoA C-acyltransferase (rxn02680_c0), EC 2.3.1.9, 2.3.1.16
   Acetyl-CoA + Octanoyl-CoA ⇌ CoA + 3-Oxodecanoyl-CoA  (cytosol)
   Genes: NOEMGP_10645 or NOEMGP_14215 or NOEMGP_15040

5. myristoyl-CoA:acetylCoA C-myristoyltransferase (rxn02804_c0), EC 2.3.1.9, 2.3.1.16
   Acetyl-CoA + Myristoyl-CoA ⇌ CoA + 3-Oxopalmitoyl-CoA  (cytosol)
   Genes: NOEMGP_10645 or NOEMGP_14215 or NOEMGP_15040

6. Decanoyl-CoA:acetyl-CoA C-acyltransferase (rxn03243_c0), EC 2.3.1.9, 2.3.1.16
   Acetyl-CoA + Decanoyl-CoA ⇌ CoA + 3-Oxododecanoyl-CoA  (cytosol)
   Genes: NOEMGP_10645 or NOEMGP_14215 or NOEMGP_15040

7. Hexanoyl-CoA:acetyl-CoA C-acyltransferase (rxn03248_c0), EC 2.3.1.9, 2.3.1.16
   Acetyl-CoA + Hexanoyl-CoA ⇌ CoA + 3-Oxooctanoyl-CoA  (cytosol)
   Genes: NOEMGP_10645 or NOEMGP_14215 or NOEMGP_15040

8. rxn03796 (rxn03796_c0), EC 2.3.1.9, 2.3.1.16
   CoA + Benzoyl acetyl-CoA ⇌ H+ + Acetyl-CoA + Benzoyl-CoA  (cytosol)
   Genes: NOEMGP_10645 or NOEMGP_14215 or NOEMGP_15040

9. Acyl-CoA:acetyl-CoA C-acyltransferase (rxn05831_c0), EC 2.3.1.9, 2.3.1.16
   Acetyl-CoA + Acyl-CoA ⇌ CoA + 3-Oxoacyl-CoA  (cytosol)
   Genes: NOEMGP_10645 or NOEMGP_14215 or NOEMGP_15040

10. Lauroyl-CoA:acetyl-CoA C-acyltransferase (rxn06510_c0), EC 2.3.1.9, 2.3.1.16
   Acetyl-CoA + Lauroyl-CoA ⇌ CoA + 3-Oxotetradecanoyl-CoA  (cytosol)
   Genes: NOEMGP_10645 or NOEMGP_14215 or NOEMGP_15040

11. rxn07681 (rxn07681_c0), EC 2.3.1.9, 2.3.1.16
   Acetyl-CoA + OPC6-CoA ⇌ CoA + 3-Oxo-OPC8-CoA  (cytosol)
   Genes: NOEMGP_10645 or NOEMGP_14215 or NOEMGP_15040

12. rxn07685 (rxn07685_c0), EC 2.3.1.9, 2.3.1.16
   Acetyl-CoA + OPC4-CoA ⇌ CoA + 3-Oxo-OPC6-CoA  (cytosol)
   Genes: NOEMGP_10645 or NOEMGP_14215 or NOEMGP_15040

13. rxn07689 (rxn07689_c0), EC 2.3.1.9, 2.3.1.16
   Acetyl-CoA + (+)-7-Isojasmonic acid CoA ⇌ CoA + 3-Oxo-OPC4-CoA  (cytosol)
   Genes: NOEMGP_10645 or NOEMGP_14215 or NOEMGP_15040

14. rxn07727 (rxn07727_c0), EC 2.3.1.9, 2.3.1.16
   Acetyl-CoA + (4Z,7Z,10Z,13Z,16Z,19Z)-Docosahexaenoyl-CoA ⇌ CoA + (6Z,9Z,12Z,15Z,18Z,21Z)-3-Oxotetracosahexa-6,9,12,15,18,21-enoyl-CoA  (cytosol)
   Genes: NOEMGP_10645 or NOEMGP_14215 or NOEMGP_15040

15. rxn07743 (rxn07743_c0), EC 2.3.1.9, 2.3.1.16
   Acetyl-CoA + (4Z,7Z,10Z,13Z,16Z)-Docosapentaenoyl-CoA ⇌ CoA + (6Z,9Z,12Z,15Z,18Z)-3-Oxotetracosapenta-6,9,12,15,18-enoyl-CoA  (cytosol)
   Genes: NOEMGP_10645 or NOEMGP_14215 or NOEMGP_15040

16. 7-methyl-3-oxo-6-octenoyl-CoA:acetyl-CoA C-acyltransferase (rxn07880_c0), EC 2.3.1.9, 2.3.1.16
   CoA + 7-Methyl-3-oxo-6-octenoyl-CoA ⇌ Acetyl-CoA + 5-Methylhex-4-enoyl-CoA  (cytosol)
   Genes: NOEMGP_10645 or NOEMGP_14215 or NOEMGP_15040

17. 3-methylcrotonyl-CoA:acetyl-CoA C-acyltransferase (rxn07884_c0), EC 2.3.1.9, 2.3.1.16
   CoA + 5-Methyl-3-oxo-4-hexenoyl-CoA ⇌ H+ + Acetyl-CoA + Dimethylacryloyl-CoA  (cytosol)
   Genes: NOEMGP_10645 or NOEMGP_14215 or NOEMGP_15040

18. acetyl-CoA C-acyltransferase, putative / 3-ketoacyl-CoA thiolase, putative (rxn03288_c0), EC 2.3.1.9, 2.3.1.16
   CoA + 3alpha,7alpha-Dihydroxy-5beta-24-oxocholestanoyl-CoA → Propionyl-CoA + Chenodeoxyglycocholoyl-CoA  (cytosol)
   Genes: NOEMGP_10645 or NOEMGP_14215 or NOEMGP_15040

19. 3-ketoacyl-CoA thiolase (rxn08767_c0), EC 2.3.1.9, 2.3.1.16
   CoA + 3-Oxostearoyl-CoA → H+ + Acetyl-CoA + Palmitoyl-CoA  (cytosol)
   Genes: NOEMGP_10645 or NOEMGP_14215 or NOEMGP_15040

Genes: NOEMGP_10645, NOEMGP_14215, NOEMGP_15040